One subsystem of mergedModel (LewisLabUCSD/celegans_reconciliation), a genome-scale metabolic model of Caenorhabditis elegans: 28 reactions and 34 genes.

1. Cholesterol,NADPH:oxygen oxidoreductase
   H+ + NADPH + O2 + Cholesterol -> H2O + NADP+ + 7 alpha-Hydroxycholesterol  (cytosol)
   Genes: TBD
   Note: GENE_LIST:
Equation: [c] : chsterol + h + nadph + o2 = h2o + nadp + xol7a

2. 3beta-hydroxy-Delta5-C27-steroid oxidoreductase
   NAD+ + 7 alpha-Hydroxycholesterol <-> H+ + NADH + 7alpha-Hydroxycholest-4-en-3-one  (cytosol)
   Genes: hsd-1 or hsd-2 or hsd-3
   Note: GENE_LIST: hsd-3; hsd-2; hsd-1
Equation: [c] : nad + xol7a = h + nadh + xol7aone

3. 7alpha-hydroxycholest-4-en-3-one 12alpha-hydroxylase
   H+ + NADPH + O2 + 7alpha-Hydroxycholest-4-en-3-one -> H2O + NADP+ + 7alpha,12alpha-Dihydroxycholest-4-en-3-one  (cytosol)
   Genes: TBD
   Note: GENE_LIST:
Equation: [c] : h + nadph + o2 + xol7aone = h2o + nadp + xoldiolone

4. 3-oxo-Delta4-steroid 5beta-reductase
   H+ + NADPH + 7alpha,12alpha-Dihydroxycholest-4-en-3-one -> NADP+ + 7alpha,12alpha-Dihydroxy-5beta-cholestan-3-one  (cytosol)
   Genes: Y39G8B.1 or exc-15 or C07D8.6 or ZC443.1 or Y39G8B.2 or F53F1.3 or F53F1.2
   Note: GENE_LIST: T08H10.1; ZC443.1; F53F1.2; F53F1.3; C07D8.6; Y39G8B.1; Y39G8B.2
Equation: [c] : h + nadph + xoldiolone = nadp + xoldioloneh

5. 3alpha-hydroxysteroid dehydrogenase
   H+ + NADH + 7alpha,12alpha-Dihydroxy-5beta-cholestan-3-one <-> NAD+ + 3alpha,7alpha,12alpha-Trihydroxy-5beta-cholestane  (cytosol)
   Genes: Y39G8B.1 or exc-15 or C07D8.6 or ZC443.1 or Y39G8B.2 or F53F1.3 or F53F1.2
   Note: GENE_LIST: T08H10.1; ZC443.1; F53F1.2; F53F1.3; C07D8.6; Y39G8B.1; Y39G8B.2
Equation: [c] : h + nadh + xoldioloneh = nad + xoltriol

6. 5beta-Cholestane-3alpha,7alpha,12alpha-triol,NADPH:oxygen oxidoreductase (26-hydroxylating)
   H+ + NADPH + O2 + 3alpha,7alpha,12alpha-Trihydroxy-5beta-cholestane -> H2O + NADP+ + 3alpha,7alpha,12alpha,26-Tetrahydroxy-5beta-cholestane  (cytosol)
   Genes: daf-9
   Note: GENE_LIST: daf-9
Equation: [c] : h + nadph + o2 + xoltriol = h2o + nadp + xoltetrol

7. cholestanetriol 26-monooxygenase
   NADP+ + 3alpha,7alpha,12alpha,26-Tetrahydroxy-5beta-cholestane <-> H+ + NADPH + 3alpha,7alpha,12alpha-Trihydroxy-5beta-cholestan-26-al  (cytosol)
   Genes: daf-9
   Note: GENE_LIST: daf-9
Equation: [c] : nadp + xoltetrol = h + nadph + thcholst

8. 3alpha,7alpha,12alpha-trihydroxy-5beta-cholestanoate,NADPH:oxygen oxidoreductase (26-hydroxylating)
   NADPH + O2 + 3alpha,7alpha,12alpha-Trihydroxy-5beta-cholestan-26-al -> H2O + NADP+ + 3alpha,7alpha,12alpha-Trihydroxy-5beta-cholestanoate  (cytosol)
   Genes: daf-9
   Note: GENE_LIST: daf-9
Equation: [c] : nadph + o2 + thcholst = h2o + nadp + thcholstoic

9. bile acid CoA ligase
   ATP + CoA + 3alpha,7alpha,12alpha-Trihydroxy-5beta-cholestanoate -> Diphosphate + AMP + 3alpha,7alpha,12alpha-Trihydroxy-5beta-cholestanoyl-CoA  (cytosol)
   Genes: acs-20 or acs-22
   Note: GENE_LIST: acs-20; acs-22
Equation: [c] : atp + coa + thcholstoic = amp + cholcoar + ppi

10. alpha-methylacyl-CoA racemase
   3alpha,7alpha,12alpha-Trihydroxy-5beta-cholestanoyl-CoA <-> 3alpha,7alpha,12alpha-Trihydroxy-5beta-cholestanoyl-CoA(S)  (cytosol)
   Genes: C24A3.4 or ZK892.4
   Note: GENE_LIST: C24A3.4; ZK892.4
Equation: [c] : cholcoar = cholcoas

11. Branched-chain acyl-CoA oxidase
   O2 + 3alpha,7alpha,12alpha-Trihydroxy-5beta-cholestanoyl-CoA(S) -> Hydrogen peroxide + 3alpha,7alpha,12alpha-Trihydroxy-5beta-cholest-24-enoyl-CoA  (cytosol)
   Genes: acox-1.1 or acox-1.2 or acox-1.3 or acox-1.4 or acox-1.6 or acox-1.5
   Note: GENE_LIST: acox-1; F08A8.2; F08A8.3; F08A8.4; C48B4.1; F59F4.1
Equation: [c] : cholcoas + o2 = cholcoads + h2o2

12. D-bifunctional protein
   H2O + NAD+ + 3alpha,7alpha,12alpha-Trihydroxy-5beta-cholest-24-enoyl-CoA <-> H+ + NADH + 3alpha,7alpha,12alpha-Trihydroxy-5beta-24-oxocholestanoyl-CoA  (cytosol)
   Genes: dhs-25 or dhs-28 or maoc-1
   Note: GENE_LIST: dhs-28; maoc-1; dhs-25
Equation: [c] : cholcoads + h2o + nad = cholcoaone + nadh + h

13. 3alpha,7alpha,12alpha-trihydroxy-5beta-cholanoyl-CoA:propanoyl-CoA C-acyltransferase
   CoA + 3alpha,7alpha,12alpha-Trihydroxy-5beta-24-oxocholestanoyl-CoA -> Propanoyl-CoA + Choloyl-CoA  (cytosol)
   Genes: daf-22 or nlt-1
   Note: GENE_LIST: nlt-1; daf-22
Equation: [c] : cholcoaone + coa = cholcoa + ppcoa

14. Choloyl-CoA:glycine N-choloyltransferase
   Glycine + Choloyl-CoA -> CoA + glycocholate  (cytosol)
   Genes: C31H5.6 or W03D8.8 or T05E7.1 or K05B2.4
   Note: GENE_LIST: C31H5.6; K05B2.4; T05E7.1; W03D8.8
Equation: [c] : cholcoa + gly = coa + gchola

15. Choloyl-CoA:taurine N-choloyltransferase
   Choloyl-CoA + Taurine -> CoA + taurocholic acid  (cytosol)
   Genes: C31H5.6 or W03D8.8 or T05E7.1 or K05B2.4
   Note: GENE_LIST: C31H5.6; K05B2.4; T05E7.1; W03D8.8
Equation: [c] : cholcoa + taur = coa + tchola

16. choloyl-CoA hydrolase
   H2O + Choloyl-CoA -> H+ + CoA + Cholate  (cytosol)
   Genes: F25E2.3
   Note: GENE_LIST: F25E2.3
Equation: [c] : cholcoa + h2o = cholate + coa + h

17. Cholesterol 25-hydroxylase
   H+ + NADPH + O2 + Cholesterol -> H2O + NADP+ + 25-Hydroxycholesterol  (cytosol)
   Genes: F35C8.5
   Note: GENE_LIST: F35C8.5
Equation: [c] : chsterol + h + nadph + o2 = h2o + nadp + xol25oh

18. oxysterol 7alpha-hydroxylase (acting on 25-hydroxycholesterol)
   H+ + NADPH + O2 + 25-Hydroxycholesterol -> H2O + NADP+ + 7-alpha,25-Dihydroxycholesterol  (cytosol)
   Genes: TBD
   Note: GENE_LIST:
Equation: [c] : h + nadph + o2 + xol25oh = h2o + nadp + xoltri25

19. 3beta-hydroxy-Delta5-C27-steroid oxidoreductase
   NAD+ + 7-alpha,25-Dihydroxycholesterol <-> H+ + NADH + 7alpha,25-Dihydroxy-4-cholesten-3-one  (cytosol)
   Genes: hsd-1 or hsd-2 or hsd-3
   Note: GENE_LIST: hsd-3; hsd-2; hsd-1
Equation: [c] : xoltri25 + nad = xol25one + nadh + h

20. 7alpha,25-Dihydroxy-4-cholesten-3-one demand
   7alpha,25-Dihydroxy-4-cholesten-3-one ->  (cytosol)
   Genes: NA
   Note: GENE_LIST:
Equation: xol25one[c] =

21. cholesterol 26-hydroxylase
   H+ + NADPH + O2 + Cholesterol -> H2O + NADP+ + 27-Hydroxycholesterol  (cytosol)
   Genes: daf-9
   Note: GENE_LIST: daf-9
Equation: [c] : chsterol + h + nadph + o2 = h2o + nadp + xol27oh

22. oxysterol 7alpha-hydroxylase (acting on 27-hydroxycholesterol)
   H+ + NADPH + O2 + 27-Hydroxycholesterol -> H2O + NADP+ + 7-alpha,27-Dihydroxycholesterol  (cytosol)
   Genes: TBD
   Note: GENE_LIST:
Equation: [c] : h + nadph + o2 + xol27oh = h2o + nadp + xoltri27

23. 3beta-hydroxy-Delta5-C27-steroid oxidoreductase
   NAD+ + 7-alpha,27-Dihydroxycholesterol <-> H+ + NADH + 7alpha,26-Dihydroxy-4-cholesten-3-one  (cytosol)
   Genes: hsd-1 or hsd-2 or hsd-3
   Note: GENE_LIST: hsd-3; hsd-2; hsd-1
Equation: [c] : nad + xoltri27 = h + nadh + xol27one

24. 7alpha,26-dihydroxy-4-cholesten-3-one,NADPH:oxygen oxidoreductase (26-hydroxylating)
   H+ + 2 NADPH + 2 O2 + 7alpha,26-Dihydroxy-4-cholesten-3-one -> 3 H2O + 2 NADP+ + 7alpha-Hydroxy-3-oxo-4-cholestenoate  (cytosol)
   Genes: daf-9
   Note: GENE_LIST: daf-9
Equation: [c] : xol27one + h + (2) nadph + (2) o2 = (3) h2o + (2) nadp + 7a3o4chlstnt

25. 5beta-Cholestane-3alpha,7alpha,12alpha-triol,NADPH:oxygen oxidoreductase (26-hydroxylating)
   H+ + NADPH + O2 + 3alpha,7alpha,12alpha-Trihydroxy-5beta-cholestane -> H2O + NADP+ + 3alpha,7alpha,12alpha,26-Tetrahydroxy-5beta-cholestane  (mitochondrion)
   Genes: daf-9
   Note: GENE_LIST: daf-9
Equation: [m] : h + nadph + o2 + xoltriol = h2o + nadp + xoltetrol

26. cholestanetriol 26-monooxygenase
   NADP+ + 3alpha,7alpha,12alpha,26-Tetrahydroxy-5beta-cholestane <-> H+ + NADPH + 3alpha,7alpha,12alpha-Trihydroxy-5beta-cholestan-26-al  (mitochondrion)
   Genes: daf-9
   Note: GENE_LIST: daf-9
Equation: [m] : nadp + xoltetrol = h + nadph + thcholst

27. 3alpha,7alpha,12alpha-trihydroxy-5beta-cholestanoate,NADPH:oxygen oxidoreductase (26-hydroxylating)
   NADPH + O2 + 3alpha,7alpha,12alpha-Trihydroxy-5beta-cholestan-26-al -> H2O + NADP+ + 3alpha,7alpha,12alpha-Trihydroxy-5beta-cholestanoate  (mitochondrion)
   Genes: daf-9
   Note: GENE_LIST: daf-9
Equation: [m] : nadph + o2 + thcholst = h2o + nadp + thcholstoic

28. cholesterol 26-hydroxylase
   H+ + NADPH + O2 + Cholesterol -> H2O + NADP+ + 27-Hydroxycholesterol  (mitochondrion)
   Genes: daf-9
   Note: GENE_LIST: daf-9
Equation: [m] : chsterol + h + nadph + o2 = h2o + nadp + xol27oh

Subsystem: Primary bile acid biosynthesis